One subsystem of EMBL GEMs Acetanaerobacterium elongatum CGMCC 1 5012, a genome-scale metabolic model of Acetanaerobacterium elongatum CGMCC 1 5012: 5 reactions and 5 genes.
The model file names no subsystems; reactions are grouped by the subsystem or pathway that their identifiers have in BiGG, VMH, KEGG or MetaCyc, so a group may be only a fragment of its pathway.

- ATP + (R)-Glycerate -> D-Glycerate 2-phosphate + ADP + H+ in the cytosol. Glycerate kinase (EC 2.7.1.31), encoded by WP_092637420.1.
- 3-Phospho-D-glycerate + NAD+ -> 3-Phosphohydroxypyruvate + H+ + NADH in the cytosol. Phosphoglycerate dehydrogenase (EC 1.1.1.95), encoded by WP_092639527.1.
- 3-Phosphohydroxypyruvate + L-Glutamate -> 2-Oxoglutarate + O-Phospho-L-serine in the cytosol. Phosphoserine transaminase (EC 2.6.1.52), encoded by WP_092639529.1.
- H2O + O-Phospho-L-serine -> Phosphate + L-Serine in the cytosol. Phosphoserine phosphatase (L-serine) (EC 3.1.3.3), encoded by WP_092641751.1.
- L-Serine + 5,6,7,8-Tetrahydrofolate <-> Glycine + H2O + 5,10-Methylenetetrahydrofolate in the cytosol. Glycine hydroxymethyltransferase, reversible (EC 2.1.2.1), encoded by WP_092641902.1.

Subsystem: Glycine and Serine Metabolism